Path2Models BMID000000141822: Citrate cycle (TCA cycle)
Organism: Delftia acidovorans (strain DSM 14801 / SPH-1)
26 reactions and 50 genes.
The model assigns no subsystems; reactions are grouped by the KEGG pathway of their KEGG reaction, so a group may be only a fragment of its pathway. Arrows are two-way because the pipeline did not curate directions.

- H(+) + oxalatosuccinate(3-) <-> CO(2) + 2-oxoglutarate in the intracellular. oxalosuccinate carboxy-lyase (2-oxoglutarate-forming) (EC 1.1.1.41, 1.1.1.42, 4.1.1.-), encoded by DACI_RS18345 or icd or MetaCyc_GHK3_3708_MONOMER or MetaCyc_GHK3_3692_MONOMER.
- 2 H(+) + 2-oxoglutarate + Thiamine diphosphate <-> CO(2) + 3-Carboxy-1-hydroxypropyl-ThPP in the intracellular. R00621 (EC 1.2.4.2), encoded by DACI_RS17615 or odhB or lpdA or lpdA or DACI_RS20155.
- [Dihydrolipoyllysine-residue succinyltransferase] S-succinyldihydrolipoyllysine + Thiamine diphosphate <-> 3-Carboxy-1-hydroxypropyl-ThPP + Enzyme N6-(lipoyl)lysine in the intracellular. R03316 (EC 1.2.4.2), encoded by DACI_RS17615 or odhB or lpdA or lpdA or DACI_RS20155.
- H(+) + [Dihydrolipoyllysine-residue acetyltransferase] S-acetyldihydrolipoyllysine + Thiamine diphosphate <-> 2-Hydroxyethyl-ThPP + Enzyme N6-(lipoyl)lysine in the intracellular. R03270 (EC 1.2.4.1), encoded by mdeB or aceE or lpdA or lpdA or aceF or DACI_RS20155.
- H(+) + H(+) + pyruvate + Thiamine diphosphate <-> CO(2) + 2-Hydroxyethyl-ThPP in the intracellular. pyruvate:thiamin diphosphate acetaldehydetransferase (decarboxylating) (EC 1.2.4.1, 2.2.1.6, 4.1.1.1), encoded by mdeB or aceE or DACI_RS05180 or DACI_RS11415 or ilvN or DACI_RS24590 or lpdA or lpdA or aceF or DACI_RS20155 or MetaCyc_GHK3_4027_MONOMER.
- H(+) + oxaloacetate + GTP <-> CO(2) + GDP(2-) + phosphoenolpyruvate in the intracellular. GTP:oxaloacetate carboxy-lyase (adding GTP;phosphoenolpyruvate-forming) (EC 4.1.1.32), encoded by DACI_RS00565 or ppc or MetaCyc_GHK3_114_MONOMER.
- H(+) + CO(2) + phosphoenolpyruvate + IDP <-> ITP(3-) + oxaloacetate in the intracellular. ITP:oxaloacetate carboxy-lyase (adding ITP; phosphoenolpyruvate-forming) (EC 4.1.1.32, 4.1.1.49), encoded by DACI_RS00565 or ppc.
- H(+) + phosphate + IDP + succinyl-CoA(5-) <-> CoA + succinate(2-) + ITP(3-) in the intracellular. Succinate:CoA ligase (IDP-forming) (EC 6.2.1.4), encoded by sucD or sucC.
- ADP + phosphate + succinyl-CoA(5-) <-> CoA + succinate(2-) + ATP in the intracellular. Succinate:CoA ligase (ADP-forming) (EC 6.2.1.4, 6.2.1.5), encoded by sucD or sucC.
- H(+) + CoA + succinate(2-) + GTP <-> GDP(2-) + phosphate + succinyl-CoA(5-) in the intracellular. Succinate:CoA ligase (GDP-forming) (EC 6.2.1.4), encoded by sucD or sucC.
- dihydrolipoylprotein + succinyl-CoA(5-) <-> CoA + [Dihydrolipoyllysine-residue succinyltransferase] S-succinyldihydrolipoyllysine in the intracellular. succinyl-CoA:enzyme N6-(dihydrolipoyl)lysine S-succinyltransferase (EC 2.3.1.61), encoded by odhB or DACI_RS17615 or lpdA or lpdA or DACI_RS20155.
- 2 H(+) + CO(2) + 2 reduced ferredoxin + succinyl-CoA(5-) <-> CoA + 2 oxidized ferredoxin + 2-oxoglutarate in the intracellular. 2-oxoglutarate:ferredoxin oxidoreductase (decarboxylating) (EC 1.2.7.3), encoded by DACI_RS17615 or odhB or lpdA or lpdA or DACI_RS20155.
- NAD(+) + isocitrate(3-) <-> NADH(2-) + CO(2) + 2-oxoglutarate in the intracellular. Isocitrate:NAD+ oxidoreductase (decarboxylating) (EC 1.1.1.286, 1.1.1.41), encoded by DACI_RS18345 or icd.
- H(+) + CO(2) + reduced ferredoxin + acetyl-CoA(4-) <-> CoA + oxidized ferredoxin + pyruvate in the intracellular. pyruvate:ferredoxin 2-oxidoreductase (CoA-acetylating) (EC 1.2.7.-, 1.2.7.1), encoded by mdeB or lpdA or lpdA or aceF or aceE or DACI_RS20155.
- pyruvate + ATP + bicarbonate <-> H(+) + oxaloacetate + ADP + phosphate in the intracellular. Pyruvate:carbon-dioxide ligase (ADP-forming) (EC 6.4.1.1), no gene assigned.
- H2O + acetyl-CoA(4-) + oxaloacetate <-> H(+) + CoA + citrate in the intracellular. acetyl-CoA:oxaloacetate C-acetyltransferase (thioester-hydrolysing) (EC 2.3.3.1, 2.3.3.3, 4.1.3.7), encoded by DACI_RS04075 or DACI_RS12105 or DACI_RS24795 or DACI_RS01015 or DACI_RS12150 or DACI_RS17705 or MetaCyc_GHK3_817_MONOMER or MetaCyc_GHK3_4979_MONOMER or MetaCyc_GHK3_2449_MONOMER.
- H2O + cis-aconitate(3-) <-> citrate in the intracellular. citrate hydro-lyase (cis-aconitate-forming) (EC 4.2.1.3, 4.2.1.4), encoded by acnB or DACI_RS12205 or acnD or DACI_RS22915 or acnD or MetaCyc_GHK3_2460_MONOMER or MetaCyc_GHK3_2468_MONOMER or MetaCyc_GHK3_3635_MONOMER or MetaCyc_GHK3_4607_MONOMER or MetaCyc_GHK3_5945_MONOMER.
- CoA + citrate + ATP <-> acetyl-CoA(4-) + oxaloacetate + ADP + phosphate in the intracellular. acetyl-CoA:oxaloacetate C-acetyltransferase [(pro-S)-carboxymethyl-forming, ADP-phosphorylating] (EC 2.3.3.8, 4.1.3.6), encoded by DACI_RS04075 or DACI_RS12105 or DACI_RS24795 or DACI_RS01015 or DACI_RS12150 or DACI_RS17705.
- dihydrolipoylprotein + acetyl-CoA(4-) <-> CoA + [Dihydrolipoyllysine-residue acetyltransferase] S-acetyldihydrolipoyllysine in the intracellular. acetyl-CoA:enzyme N6-(dihydrolipoyl)lysine S-acetyltransferase (EC 2.3.1.12), encoded by aceF or mdeB or lpdA or lpdA or aceE or DACI_RS20155.
- H(+) + NADH(2-) + oxaloacetate <-> NAD(+) + (S)-malate in the intracellular. (S)-malate:NAD+ oxidoreductase (EC 1.1.1.299, 1.1.1.37, 1.1.1.38), encoded by DACI_RS12140 or MetaCyc_GHK3_2456_MONOMER or MetaCyc_GHK3_3056_MONOMER.
- H2O + fumarate(2-) <-> (S)-malate in the intracellular. (S)-malate hydro-lyase (fumarate-forming) (EC 4.2.1.2), encoded by DACI_RS13320 or fumC or MetaCyc_GHK3_1456_MONOMER or MetaCyc_GHK3_2695_MONOMER.
- H(+) + NADH(2-) + Enzyme N6-(lipoyl)lysine <-> dihydrolipoylprotein + NAD(+) in the intracellular. enzyme N6-(dihydrolipoyl)lysine:NAD+ oxidoreductase (EC 1.8.1.4), encoded by lpdA or lpdA or DACI_RS20155 or DACI_RS17615 or odhB or mdeB or aceF or aceE.
- CO(2) + ADP + phosphoenolpyruvate <-> ATP + oxaloacetate in the intracellular. ATP:oxaloacetate carboxy-lyase (transphosphorylating;phosphoenolpyruvate-forming) (EC 4.1.1.49), encoded by DACI_RS00565 or ppc.
- succinate(2-) + Ubiquinone <-> Ubiquinol + fumarate(2-) in the intracellular. Succinate:ubiquinone oxidoreductase (EC 1.3.5.1), encoded by DACI_RS12115 or sdhA or sdhD or sdhC.
- H(+) + oxalatosuccinate(3-) + NADPH <-> NADP(+) + isocitrate(3-) in the intracellular. Isocitrate:NADP+ oxidoreductase (EC 1.1.1.42), encoded by DACI_RS18345 or icd.
- H2O + cis-aconitate(3-) <-> isocitrate(3-) in the intracellular. isocitrate hydro-lyase (cis-aconitate-forming) (EC 4.2.1.3), encoded by acnB or DACI_RS12205 or acnD or DACI_RS22915 or acnD.